Beta oxidation of phytanic acid (peroxisomal) in Homo sapiens
Subsystem of m1GEM (ssbio/Alveolar-Macrophage), a genome-scale metabolic model of Homo sapiens. It holds 16 reactions and 12 genes.

1. Phytanate:CoA ligase (AMP-forming) (MAR03480), EC 6.2.1.24, 6.2.1.3
   ATP + CoA + phytanic acid => AMP + phytanoyl-CoA + PPi  (cytosol)
   Genes: SLC27A2
   Evidence: PMID 11356164

2. Phytanate:CoA ligase (AMP-forming) (MAR03482), EC 6.2.1.24
   ATP + CoA + phytanic acid => AMP + phytanoyl-CoA + PPi  (peroxisome)
   Genes: SLC27A2
   Evidence: PMID 11356164, 10198260, 11591435

3. phytanoyl-CoA, 2-oxoglutarate:oxygen oxidoreductase (2-hydroxylating) (MAR03484), EC 1.14.11.18
   AKG + O2 + phytanoyl-CoA => 2-hydroxyphytanoyl-CoA + CO2 + succinate  (peroxisome)
   Genes: PHYH
   Evidence: PMID 8954107, 16186124, 11555634

4. MAR03493, EC 6.2.1.-
   ATP + CoA + pristanic acid => (2R)-pristanoyl-CoA + AMP + PPi  (peroxisome)
   Genes: SLC27A2
   Evidence: PMID 11356164, 10198260

5. MAR03491, EC 5.1.99.4
   (2R)-pristanoyl-CoA <=> (2S)-pristanoyl-CoA  (peroxisome)
   Genes: AMACR
   Evidence: PMID 11060344, 11060359, 7649182

6. MAR03498, EC 1.3.3.6
   (2S)-pristanoyl-CoA + FAD => FADH2 + trans-2,3-dehydropristanoyl-CoA  (peroxisome)
   Genes: ACOX3 or ACOX1
   Evidence: PMID 11356164, 9271077, 8387517, 8943006, 15599942

7. MAR03501, EC 4.2.1.17
   H2O + trans-2,3-dehydropristanoyl-CoA => 3-hydroxypristanoyl-CoA  (peroxisome)
   Genes: HADHA and EHHADH and ECI1 and ECI2
   Evidence: PMID 11060359, 16385454, 8902629, 9089413

8. MAR03503, EC 1.1.1.35, 1.1.1.211
   3-hydroxypristanoyl-CoA + NAD+ => 3-ketopristanoyl-CoA + H+ + NADH  (peroxisome)
   Genes: ACAA1 and EHHADH and HSD17B4
   Evidence: PMID 11060359, 16385454, 8902629, 9089413

9. MAR03506, EC 1.3.3.6
   4,8,12-trimethyltridecanoyl-CoA + FAD => (4R,8R,12R)-trimethyl-(2E)-tridecenoyl-CoA + FADH2  (peroxisome)
   Genes: ACOX3 or ACOX1
   Evidence: PMID 11356164, 9271077, 9469587

10. MAR03508, EC 4.2.1.17
   (4R,8R,12R)-trimethyl-(2E)-tridecenoyl-CoA + H2O => 3(R)-hydroxy-(4R,8R,12R)-trimethyl-tridecanoyl-CoA  (peroxisome)
   Genes: HADHA and EHHADH and ECI1 and ECI2
   Evidence: PMID 11060359

11. MAR03509, EC 1.1.1.35, 1.1.1.211
   3(R)-hydroxy-(4R,8R,12R)-trimethyl-tridecanoyl-CoA + NAD+ => 3-oxo-(4R,8R,12R)-trimethyl-tridecanoyl-CoA + H+ + NADH  (peroxisome)
   Genes: ACAA1 and EHHADH and HSD17B4
   Evidence: PMID 11060359

12. MAR03510, EC 2.3.1.16
   3-oxo-(4R,8R,12R)-trimethyl-tridecanoyl-CoA + CoA => (2R,6R,10R)-trimethyl-hendecanoyl-CoA + acetyl-CoA  (peroxisome)
   Genes: ACAA1 and MYO5B
   Evidence: PMID 11060359

13. MAR03511, EC 5.1.99.4
   (2R,6R,10R)-trimethyl-hendecanoyl-CoA => (2S,6R,10R)-trimethyl-hendecanoyl-CoA  (peroxisome)
   Genes: AMACR
   Evidence: PMID 11060359

14. MAR03512, EC 1.3.3.6
   (2S,6R,10R)-trimethyl-hendecanoyl-CoA + FAD => (2S,6R,10R)-trimethyl-(2E)-hendecenoyl-CoA + FADH2  (peroxisome)
   Genes: ACOX3 or ACOX1
   Evidence: PMID 11356164, 9271077

15. MAR03513, EC 4.2.1.17
   (2S,6R,10R)-trimethyl-(2E)-hendecenoyl-CoA + H2O => 3(R)-hydroxy-(2S,6R,10)-trimethyl-hendecanoyl-CoA  (peroxisome)
   Genes: HADHA and EHHADH and ECI1 and ECI2
   Evidence: PMID 11060359

16. MAR03514, EC 1.1.1.35, 1.1.1.211
   3(R)-hydroxy-(2S,6R,10)-trimethyl-hendecanoyl-CoA + NAD+ => 3-oxo-(2S,6R,10R)-trimethyl-hendecanoyl-CoA + H+ + NADH  (peroxisome)
   Genes: ACAA1 and EHHADH and HSD17B4
   Evidence: PMID 11060359

Genes: SLC27A2, PHYH, AMACR, ACOX3, ACOX1, HADHA, EHHADH, ECI1, ECI2, ACAA1, HSD17B4, MYO5B